Methionine Biosynthesis in Vibrio cholerae O395
Subsystem of Vibrio_cholerae_O395_SEED_model (yw595/SEED), a genome-scale metabolic model of Vibrio cholerae O395. It holds 17 reactions and 17 genes.

- NAD + 5-Methyltetrahydrofolate ⇌ NADH + H+ + 5-10-Methylenetetrahydrofolate in the cytosol. 5-methyltetrahydrofolate:NAD+ oxidoreductase (EC 1.5.1.20), encoded by peg.2834.
- NADP + 5-Methyltetrahydrofolate ⇌ NADPH + H+ + 5-10-Methylenetetrahydrofolate in the cytosol. 5-methyltetrahydrofolate:NADP+ oxidoreductase (EC 1.5.1.20), encoded by peg.2834.
- NADP + L-Homoserine ⇌ NADPH + H+ + L-Aspartate4-semialdehyde in the cytosol. L-Homoserine:NADP+ oxidoreductase (EC 1.1.1.3), encoded by (peg.2551) or (peg.2833).
- Acetyl-CoA + L-Serine → CoA + O-Acetyl-L-serine in the cytosol. serine O-acetyltransferase (EC 2.3.1.30), encoded by (peg.2804) or (peg.3349) or (peg.3350).
- H2S + O-Acetyl-L-serine → Acetate + H+ + L-Cysteine in the cytosol. O3-Acetyl-L-serine acetate-lyase (adding hydrogen sulfide) (EC 2.5.1.65), encoded by (peg.1277) or (peg.923).
- L-Cysteine + O-Acetyl-L-homoserine ⇌ Acetate + Cystathionine in the cytosol. O-Acetyl-L-homoserine succinate-lyase (adding cysteine) (EC 2.5.1.49), encoded by peg.2832.
- H2S2O3 + O-Acetyl-L-serine + trdrd ⇌ Acetate + Sulfite + L-Cysteine + trdox in the cytosol. cysteine synthase (Thiosulfate) (EC 4.2.99.8), encoded by peg.1277.
- Succinate + Cystathionine ⇌ L-Cysteine + O-Succinyl-L-homoserine in the cytosol. O-Succinyl-L-homoserine succinate-lyase (adding cysteine) (EC 4.2.99.9), encoded by peg.2832.
- H2O + O-Succinyl-L-homoserine → NH3 + Succinate + H+ + 2-Oxobutyrate in the cytosol. O-Succinyl-L-homoserine succinate-lyase (adding cysteine) (EC 2.5.1.48), encoded by peg.2832.
- H2O + Cystathionine → NH3 + Pyruvate + Homocysteine in the cytosol. Cystathionine L-homocysteine-lyase (deaminating) (EC 4.4.1.8), encoded by peg.1970.
- Homocysteine + 5-Methyltetrahydropteroyltri-L-glutamate ⇌ L-Methionine + Tetrahydropteroyltri-L-glutamate in the cytosol. 5-Methyltetrahydropteroyltri-L-glutamate:L-homocysteine (EC 2.1.1.14), encoded by peg.2000.
- H2O + ATP + L-Methionine → Phosphate + PPi + S-Adenosyl-L-methionine in the cytosol. ATP:L-methione S-adenosyltransferase (EC 2.5.1.6), encoded by peg.888.
- Homocysteine + 5-Methyltetrahydrofolate ⇌ L-Methionine + Tetrahydrofolate in the cytosol. 5-Methyltetrahydrofolate:L-homocysteine S-methyltransferase (EC 2.1.1.14), encoded by peg.3258.
- S-Ribosylhomocysteine ⇌ Homocysteine + 4-5-dihydroxy-2-3-pentanedione in the cytosol. S-(5-deoxy-D-ribos-5-yl)-L-homocysteine homocysteine-lyase (EC 4.4.1.21), encoded by peg.939.
- ATP + L-Homoserine ⇌ ADP + O-Phospho-L-homoserine in the cytosol. ATP:L-homoserine O-phosphotransferase (EC 2.7.1.39), encoded by peg.2550.
- H2O + S-Adenosyl-homocysteine ⇌ Adenine + S-Ribosylhomocysteine in the cytosol. S-Adenosyl-L-homocysteine homocysteinylribohydrolase (EC 3.2.2.9), encoded by peg.2562.
- Succinyl-CoA + L-Homoserine → CoA + O-Succinyl-L-homoserine in the cytosol. Succinyl-CoA:L-homoserine O-succinyltransferase (EC 2.3.1.46), encoded by peg.1918.

Genes: peg.2834, peg.2000, peg.2551, peg.2833, peg.2832, peg.2804, peg.3349, peg.3350, peg.1277, peg.923, peg.2550, peg.1970, peg.2562, peg.939, peg.888, peg.3258, peg.1918